Caenorhabditis_elegans_metabolic_network_model_iCEL1273 (LewisLabUCSD/celegans_reconciliation): Arginine and proline metabolism
Organism: Caenorhabditis elegans
27 reactions and 28 genes.

1. L-Ornithine:2-oxo-acid aminotransferase (RM00667)
   2-Oxoglutarate + Ornithine ⇌ L-Glutamate + L-Glutamate 5-semialdehyde  (mitochondria)
   Genes: oatr-1

2. ATP:L-glutamate 5-phosphotransferase (RM00239)
   ATP + L-Glutamate → ADP + L-Glutamate 5-phosphate  (mitochondria)
   Genes: alh-13

3. L-glutamate-5-semialdehyde:NADP+ 5-oxidoreductase (phosphorylating) (RM03313)
   L-Glutamate 5-phosphate + H+ + Nicotinamide adenine dinucleotide phosphate - reduced → L-Glutamate 5-semialdehyde + Nicotinamide adenine dinucleotide phosphate + Phosphate  (mitochondria)
   Genes: alh-13

4. L-glutamate 5-semialdehyde dehydratase, mitochondrial (RMC0015)
   L-Glutamate 5-semialdehyde ⇌ 1-Pyrroline-5-carboxylate + H+ + H2O  (mitochondria)

5. L-Proline:NAD+ 5-oxidoreductase (RM01248)
   1-Pyrroline-5-carboxylate + 2 H+ + Nicotinamide adenine dinucleotide - reduced ⇌ Nicotinamide adenine dinucleotide + L-Proline  (mitochondria)
   Genes: pycr-1

6. L-proline:(acceptor) oxidoreductase (RM01253)
   Flavin adenine dinucleotide oxidized + L-Proline → 1-Pyrroline-5-carboxylate + Flavin adenine dinucleotide reduced + H+  (mitochondria)
   Genes: prdh-1

7. L-Proline:NADP+ 5-oxidoreductase (RM01251)
   1-Pyrroline-5-carboxylate + 2 H+ + Nicotinamide adenine dinucleotide phosphate - reduced → Nicotinamide adenine dinucleotide phosphate + L-Proline  (mitochondria)
   Genes: pycr-1

8. L-Glutamate 5-semialdehyde:NAD+ oxidoreductase (RM00245)
   L-Glutamate 5-semialdehyde + H2O + Nicotinamide adenine dinucleotide → L-Glutamate + 2 H+ + Nicotinamide adenine dinucleotide - reduced  (mitochondria)
   Genes: alh-6

9. L-Proline:NAD+ 5-oxidoreductase (RC01248)
   1-Pyrroline-5-carboxylate + 2 H+ + Nicotinamide adenine dinucleotide - reduced ⇌ Nicotinamide adenine dinucleotide + L-Proline  (cytosol)
   Genes: pycr-4

10. L-Proline,2-oxoglutarate:oxygen oxidoreductase (4-hydroxylating) (RC01252)
   2-Oxoglutarate + O2 + L-Proline → trans-4-Hydroxy-L-proline + CO2 + Succinate  (cytosol)
   Genes: C14E2.4 or Y43F8B.19 or dpy-18 or phy-2 or phy-3 or phy-4

11. trans-4-Hydroxy-L-proline:NAD+ 5-oxidoreductase (RC03291)
   trans-4-Hydroxy-L-proline + Nicotinamide adenine dinucleotide ⇌ L-1-Pyrroline-3-hydroxy-5-carboxylate + 2 H+ + Nicotinamide adenine dinucleotide - reduced  (cytosol)
   Genes: pycr-4

12. trans-4-Hydroxy-L-proline:NADP+ 5-oxidoreductase (RC03293)
   trans-4-Hydroxy-L-proline + Nicotinamide adenine dinucleotide phosphate ⇌ L-1-Pyrroline-3-hydroxy-5-carboxylate + 2 H+ + Nicotinamide adenine dinucleotide phosphate - reduced  (cytosol)
   Genes: pycr-4

13. trans-4-Hydroxy-L-proline:NAD+ 5-oxidoreductase (RM03291)
   trans-4-Hydroxy-L-proline + Nicotinamide adenine dinucleotide ⇌ L-1-Pyrroline-3-hydroxy-5-carboxylate + 2 H+ + Nicotinamide adenine dinucleotide - reduced  (mitochondria)
   Genes: pycr-1

14. L-1-Pyrroline-3-hydroxy-5-carboxylate:NAD+ oxidoreductase (RM04444)
   L-1-Pyrroline-3-hydroxy-5-carboxylate + 2 H2O + Nicotinamide adenine dinucleotide → L-erythro-4-Hydroxyglutamate + H+ + Nicotinamide adenine dinucleotide - reduced  (mitochondria)
   Genes: alh-6

15. L-erythro-4-Hydroxyglutamate:NAD+ oxidoreductase (RM05051)
   L-4-Hydroxyglutamate semialdehyde + H2O + Nicotinamide adenine dinucleotide ⇌ L-erythro-4-Hydroxyglutamate + 2 H+ + Nicotinamide adenine dinucleotide - reduced  (mitochondria)
   Genes: alh-6

16. L-erythro-4-hydroxyglutamate:2-oxoglutarate aminotransferase (RM05052)
   2-Oxoglutarate + L-erythro-4-Hydroxyglutamate → 4-Hydroxy-2-oxoglutarate + L-Glutamate  (mitochondria)
   Genes: got-2.1 or got-2.2

17. L-1-Pyrroline-3-hydroxy-5-carboxylate:NADP+ oxidoreductase (RM04445)
   L-1-Pyrroline-3-hydroxy-5-carboxylate + 2 H2O + Nicotinamide adenine dinucleotide phosphate → L-erythro-4-Hydroxyglutamate + H+ + Nicotinamide adenine dinucleotide phosphate - reduced  (mitochondria)
   Genes: alh-6

18. trans-4-Hydroxy-L-proline:NADP+ 5-oxidoreductase (RM03293)
   trans-4-Hydroxy-L-proline + Nicotinamide adenine dinucleotide phosphate ⇌ L-1-Pyrroline-3-hydroxy-5-carboxylate + 2 H+ + Nicotinamide adenine dinucleotide phosphate - reduced  (mitochondria)
   Genes: pycr-1

19. L-1-Pyrroline-3-hydroxy-5-carboxylate spontaneous conversion to L-4-Hydroxyglutamate semialdehyde, mitochondrial (RMC0016)
   L-1-Pyrroline-3-hydroxy-5-carboxylate + H+ + H2O ⇌ L-4-Hydroxyglutamate semialdehyde  (mitochondria)

20. L-erythro-4-hydroxyglutamate:2-oxoglutarate aminotransferase (RC05052)
   2-Oxoglutarate + L-erythro-4-Hydroxyglutamate → 4-Hydroxy-2-oxoglutarate + L-Glutamate  (cytosol)
   Genes: got-1.1 or got-1.2 or got-1.3

21. N2-Acetyl-L-ornithine amidohydrolase (RC00669)
   N2-Acetyl-L-ornithine + H2O ⇌ Acetate + Ornithine  (cytosol)
   Genes: (C06A6.4 or C10C5.3 or C10C5.5) or C44E12.1

22. L-ornithine carboxy-lyase (putrescine-forming) (RC00670)
   H+ + Ornithine → CO2 + Putrescine  (cytosol)
   Genes: azin-1 or odc-1

23. acetyl-CoA:putrescine N-acetyltransferase (RC01154)
   Acetyl-CoA + Putrescine → Coenzyme A + N-Acetylputrescine + H+  (cytosol)
   Genes: D2023.4

24. N-Acetylputrescine:oxygen oxidoreductase (deaminating) (flavin-containing) (RC04025)
   N-Acetylputrescine + H2O + O2 → N4-Acetylaminobutanal + Ammonium + Hydrogen peroxide  (cytosol)
   Genes: amx-2

25. N4-Acetylaminobutanal:NAD+ oxidoreductase (RC05050)
   N4-Acetylaminobutanal + Nicotinamide adenine dinucleotide + H2O → 4-Acetamidobutanoate + Nicotinamide adenine dinucleotide - reduced + 2 H+  (cytosol)
   Genes: (alh-2 or alh-4) or alh-12

26. 4-acetamidobutanoate amidohydrolase (RC01987)
   4-Acetamidobutanoate + H2O → 4-Aminobutanoate + Acetate  (cytosol)
   Genes: unknown gene

27. L-Proline:NADP+ 5-oxidoreductase (RC01251)
   1-Pyrroline-5-carboxylate + 2 H+ + Nicotinamide adenine dinucleotide phosphate - reduced → Nicotinamide adenine dinucleotide phosphate + L-Proline  (cytosol)
   Genes: pycr-4